Reactions with no subsystem in Paeniclostridium sordellii VPI 9048
Subsystem of AGORA2 Paeniclostridium sordellii VPI 9048, a genome-scale metabolic model of Paeniclostridium sordellii VPI 9048, version 2.01. It holds 1 reaction.

1. bio1
   0.0030965 10-Formyltetrahydrofolate + 0.0030965 2-Demethylmenaquinone 8 + 0.0030965 5-Methyltetrahydrofolate + 0.0030965 acyl carrier protein + 0.025011 Peptidoglycan polymer (n subunits) + 0.0030965 Adenosylcobalamin + 0.42793 L-alanine + 0.0030965 S-Adenosyl-L-methionine + 0.2467 L-arginine + 0.20083 L-asparagine + 0.20083 L-aspartate + 40.1102 ATP + 0.0030965 calcium(2+) + 0.0030965 Chloride + 0.010648 cardiolipin (tetraoctadecanoyl, n-C18:0) + 0.010648 cardiolipin (14-methyl-hexadecanoyl, anteiso-C17) + 0.010648 cardiolipin (15-methyl-hexadecanoyl, iso-C17) + 0.0030965 CoA + 0.0030965 Co2+ + 0.084104 CTP + 0.0030965 Cu2+ + 0.076147 L-cysteine + 0.023309 dATP + 0.00874 dCTP + 0.00874 dGTP + DNA replication + 0.023309 dTTP + 0.0030965 FAD + 0.0030965 Fe2+ + 0.0030965 Fe3+ + 0.21909 L-glutamine + 0.21909 L-glutamate + 0.50987 Glycine + 0.001806 glycerol teichoic acid (n=45), linked, unsubstituted + 0.001806 glycerol teichoic acid (n=45), linked, D-ala substituted + 0.001806 glycerol teichoic acid (n=45), linked, glucose substituted + 0.0030965 Reduced glutathione + 0.13541 GTP + 35.5403 H2O + 0.079264 L-histidine + 0.2418 L-isoleucine + 0.0030965 potassium + 0.37539 L-leucine + 0.28544 L-lysine + 0.1278 L-methionine + 0.0030965 magnesium + 0.0030965 Mn2+ + 0.0030965 Menaquinone 8 + 0.0030965 NAD+ + 0.0030965 NADP+ + 0.010648 phosphatidylethanolamine (dioctadecanoyl, n-C18:0) + 0.010648 Phosphatidylethanolamine (14-methyl-hexadecanoyl, anteiso-C17) + 0.010648 Phosphatidylethanolamine (15-methyl-hexadecanoyl, iso-C17) + 0.010648 Phosphatidylglycerol (dioctadecanoyl, n-C18:0) + 0.010648 Phosphatidylglycerol (14-methyl-hexadecanoyl, anteiso-C17) + 0.010648 Phosphatidylglycerol (15-methyl-hexadecanoyl, iso-C17) + 0.15452 L-phenylalanine + 0.0030965 Protoheme + 0.18435 L-proline + Protein biosynthesis + 0.0030965 Putrescine + 0.0030965 Pyridoxal 5-phosphate + 0.0030965 Ubiquinone-8 + 0.0030965 Riboflavin + RNA transcription + 0.17946 L-serine + 0.0030965 Siroheme + 0.0030965 sulfate + 0.0030965 Spermidine + 0.001885 minor teichoic acid (acetylgalactosamine glucose phosphate, n=30) + 0.001806 teichuronic acid (GlcA + GalNac, 45 repeating unit) + 0.0030965 5,6,7,8-Tetrahydrofolate + 0.0030965 Thiamine diphosphate + 0.21107 L-threonine + 0.047202 L-tryptophan + 0.12068 L-tyrosine + 0.025011 Undecaprenyl diphosphate + 0.001806 UDP-D-glucuronate + 0.090832 UTP + 0.35223 L-valine + 0.0030965 Zinc → 0.025011 Peptidoglycan polymer (n-1 subunits) + 40 ADP + 0.0030965 apoprotein + Produced biomass + 0.0030965 Cobinamide + 0.0030965 5,6-Dimethylbenzimidazole + 40 H+ + 39.9969 phosphate + 0.48462 Diphosphate  (cytoplasm)